Phospholipid Biosynthesis CL(15:0cycw5/19:0cycw7/19:0cycw7/15:0cycw5) (SMP0121526, PW122834)

Organism: Pseudomonas aeruginosa
Category: Metabolite Pathway / Metabolic
Propagated by homology from SMP0001215

Description:
Phospholipids are membrane components in P. aeruginosa. All phospholipids contain sn-glycerol-3-phosphate esterified with fatty acids at the sn-1 and sn-2 positions. The reaction starts from a glycerone phosphate (dihydroxyacetone phosphate) produced in glycolysis. The glycerone phosphate is transformed into an sn-glycerol 3-phosphate (glycerol 3 phosphate) by NADPH-driven glycerol-3-phosphate dehydrogenase. sn-Glycerol 3-phosphate is transformed to a 1-acyl-sn-glycerol 3-phosphate (lysophosphatidic acid). This can be achieved by an sn-glycerol-3-phosphate acyltransferase that interacts either with a long-chain acyl-CoA or with an acyl-[acp]. The 1-acyl-sn-glycerol 3-phosphate is transformed into a 1,2-diacyl-sn-glycerol 3-phosphate (phosphatidic acid) through a 1-acylglycerol-3-phosphate O-acyltransferase. This compound is then converted into a CPD-diacylglycerol through a CTP phosphatidate cytididyltransferase. CPD-diacylglycerol can be transformed either into an L-1-phosphatidylserine or an L-1-phosphatidylglycerol-phosphate through a phosphatidylserine synthase or a phosphatidylglycerophosphate synthase, respectively. The L-1-phosphatidylserine transforms into L-1-phosphatidylethanolamine through a phosphatidylserine decarboxylase. On the other hand, L-1-phosphatidylglycerol-phosphate gets transformed into an L-1-phosphatidyl-glycerol through a phosphatidylglycerophosphatase. These 2 products combine to produce a cardiolipin and an ethanolamine. The L-1 phosphatidyl-glycerol can also interact with cardiolipin synthase resulting in a glycerol and a cardiolipin.

Proteins:
Cardiolipin synthase A (clsA, B7V5T6); acyl-[acp]; Phosphatidylserine decarboxylase proenzyme (psd, A6VD70); Glycerol-3-phosphate acyltransferase (plsB, B7V2U0)

Metabolites:
11,12-Methyleneoctadecanoyl-CoA; 9,10-Methylenetetradecanoyl-CoA; CDP-DG(15:0cycw5/19:0cycw7); CDP-DG(19:0cycw7/15:0cycw5); CL(15:0cycw5/19:0cycw7/19:0cycw7/15:0cycw5); Carbon dioxide; Coenzyme A; Cytidine monophosphate; Cytidine triphosphate; Dihydroxyacetone phosphate; Ethanolamine; Glycerol; Glycerol 3-phosphate; Hydrogen Ion; L-Serine; LPA(15:0cycw5/0:0); NADP; NADPH; PA(15:0cycw5/19:0cycw7); PE(15:0cycw5/19:0cycw7); PG(15:0cycw5/19:0cycw7); PG(19:0cycw7/15:0cycw5); PGP(19:0cycw7/15:0cycw5); PS(15:0cycw5/19:0cycw7); Phosphate; Pyrophosphate; Water; a holo-[acyl-carrier protein]

Reactions:
1. Dihydroxyacetone phosphate + Hydrogen Ion + NADPH => NADP + Glycerol 3-phosphate; enzyme: glycerol-3-phosphate dehydrogenase (aerobic); EC 1.1.1.94
2. Glycerol 3-phosphate + 9,10-Methylenetetradecanoyl-CoA => Coenzyme A + LPA(15:0cycw5/0:0); enzyme: Glycerol-3-phosphate acyltransferase (plsB)
3. LPA(15:0cycw5/0:0) + 11,12-Methyleneoctadecanoyl-CoA => Coenzyme A + PA(15:0cycw5/19:0cycw7)
4. Cytidine triphosphate + Hydrogen Ion + PA(15:0cycw5/19:0cycw7) => CDP-DG(15:0cycw5/19:0cycw7) + Pyrophosphate
5. CDP-DG(15:0cycw5/19:0cycw7) + L-Serine => Cytidine monophosphate + Hydrogen Ion + PS(15:0cycw5/19:0cycw7)
6. Hydrogen Ion + PS(15:0cycw5/19:0cycw7) => PE(15:0cycw5/19:0cycw7) + Carbon dioxide; enzyme: Phosphatidylserine decarboxylase proenzyme (psd)
7. LPA(15:0cycw5/0:0) + acyl-[acp] => a holo-[acyl-carrier protein] + PA(15:0cycw5/19:0cycw7); EC 2.3.1.51
8. acyl-[acp] + Glycerol 3-phosphate => a holo-[acyl-carrier protein] + LPA(15:0cycw5/0:0); enzyme: Glycerol-3-phosphate acyltransferase (plsB); EC 2.3.1.15
9. CDP-DG(19:0cycw7/15:0cycw5) + Glycerol 3-phosphate => Cytidine monophosphate + Hydrogen Ion + PGP(19:0cycw7/15:0cycw5); EC 2.7.8.5
10. Water + PGP(19:0cycw7/15:0cycw5) => PG(19:0cycw7/15:0cycw5) + Phosphate; enzyme: phosphatidylglycerophosphatase
11. PG(19:0cycw7/15:0cycw5) + PG(15:0cycw5/19:0cycw7) => Glycerol + CL(15:0cycw5/19:0cycw7/19:0cycw7/15:0cycw5); enzyme: cardiolipin synthase (clsA); EC 2.7.8.-
12. PG(19:0cycw7/15:0cycw5) + PE(15:0cycw5/19:0cycw7) => Ethanolamine + CL(15:0cycw5/19:0cycw7/19:0cycw7/15:0cycw5)

Linked pathways:
Glycolysis and Pyruvate Dehydrogenase (SMP0000807) via Dihydroxyacetone phosphate

References:
PMID 17038190, PMID 28767643, PMID 8654980, PMID 10984043, PMID 19047519